One subsystem of 2702.441 (emmamglass/bacterialvaginosis_interactions), a genome-scale metabolic model of Gardnerella vaginalis: 3 reactions and 3 genes.
The model file names no subsystems; reactions are grouped by the subsystem or pathway that their identifiers have in BiGG, VMH, KEGG or MetaCyc, so a group may be only a fragment of its pathway.
The model names genes by KEGG entries, such as gvg:HMPREF0421_21285. These are probably homologs, not this organism's own genes.

1. cis-3-Chloro-2-propene-1-ol:NAD+ oxidoreductase, EC 1.1.1.1
   cis-3-Chloro-2-propene-1-ol + NAD <=> cis-3-Chloroallyl aldehyde + NADH + H+  (cytosol)
   Genes: gvg:HMPREF0421_21285 or gvg:HMPREF0421_20841

2. Reduced Ferredoxin:Acetylene Oxidoreductase (Atp-Hydrolysing), EC 1.18.6.1
   Ethyne + H2O + ATP + H+ + Reducedferredoxin <=> Ethylene + ADP + Phosphate + Oxidizedferredoxin  (cytosol)
   Genes: cyp:PCC8801_1785

3. rxn04782, EC 4.1.1.-
   3-Oxopropanoate + H+ <=> CO2 + Acetaldehyde  (cytosol)

Genes: gvg:HMPREF0421_21285, gvg:HMPREF0421_20841, cyp:PCC8801_1785

Subsystem: Chloroalkane and chloroalkene degradation